657310.3 (emmamglass/PATHGENN): Folate biosynthesis
Organism: Enterococcus faecalis
12 reactions and 10 genes.
The model file names no subsystems; reactions are grouped by the subsystem or pathway that their identifiers have in BiGG, VMH, KEGG or MetaCyc, so a group may be only a fragment of its pathway.
Identifiers like efd:EFD32_2815 are KEGG genes, often of other species, which seem to stand in for this genome's matching genes.

1. Gtp 8,9-Hydrolase (rxn00302_c), EC 3.5.4.16
   H2O + GTP → Formamidopyrimidine nucleoside triphosphate + H+  (cytosol)
   Genes: efd:EFD32_2815 or gha:NCTC10459_00851

2. Formamidopyrimidine Nucleoside Triphosphate Amidohydrolase (rxn03419_c), EC 3.5.4.16
   H2O + Formamidopyrimidine nucleoside triphosphate ⇌ 2,5-Diaminopyrimidine nucleoside triphosphate + Formate + H+  (cytosol)
   Genes: efd:EFD32_2815 or gha:NCTC10459_00851

3. 2,5-Diaminopyrimidine Nucleoside Triphosphate Mutase (rxn03421_c), EC 3.5.4.16
   2,5-Diaminopyrimidine nucleoside triphosphate ⇌ 2,5-Diamino-6-(5'-triphosphoryl-3',4'-trihydroxy-2'-oxopentyl)- amino-4-oxopyrimidine  (cytosol)
   Genes: efd:EFD32_2815 or gha:NCTC10459_00851

4. 2-Amino-4-Hydroxy-6-(Erythro-1,2,3-Trihydroxypropyl) Dihydropteridine Triphosphate Hydrolase (rxn03174_c), EC 3.5.4.16
   2,5-Diamino-6-(5'-triphosphoryl-3',4'-trihydroxy-2'-oxopentyl)- amino-4-oxopyrimidine → 7,8-Dihydroneopterin 3'-triphosphate + H2O  (cytosol)
   Genes: efd:EFD32_2815 or gha:NCTC10459_00851

5. 2-Amino-4-Hydroxy-6-(Erythro-1,2,3-Trihydroxypropyl) Dihydropteridine Triphosphate Phosphohydrolase (Alkaline Optimum) (rxn03167_c), EC 3.1.3.1
   3 H2O + 7,8-Dihydroneopterin 3'-triphosphate → 3 Phosphate + 2 H+ + Dihydroneopterin  (cytosol)
   Genes: efa:EF2973

6. Dihydroneopterin Aldolase (rxn30368_c), EC 4.1.2.25
   Dihydroneopterin ⇌ Glycolaldehyde + 6-hydroxymethyl dihydropterin  (cytosol)
   Genes: efa:EF3269

7. 2-amino-4-hydroxy-6-hydroxymethyldihydropteridine diphosphokinase (rxn30396_c), EC 2.7.6.3
   ATP + 6-hydroxymethyl dihydropterin ⇌ 2-Amino-4-hydroxy-6-hydroxymethyl-7-8-dihydropteridinediphosphate + AMP + 2 H+  (cytosol)
   Genes: efs:EFS1_2673

8. (2-amino-4-hydroxy-7,8-dihydropteridin-6-yl)methyl-diphosphate:4-aminobenzoate 2-amino-4-hydroxydihydropteridine-6-methenyltransferase (rxn30380_c), EC 2.5.1.15
   ABEE + 2-Amino-4-hydroxy-6-hydroxymethyl-7-8-dihydropteridinediphosphate → PPi + Dihydropteroate  (cytosol)
   Genes: efa:EF3265

9. 7,8-dihydrofolate synthetase (rxn19488_c), EC 6.3.2.12, 6.3.2.17
   Dihydropteroate + ATP + L-Glutamate → ADP + Phosphate + H+ + Dihydrofolate  (cytosol)
   Genes: ene:ENT_26950

10. 2-Amino-4-hydroxy-6-hydroxymethyl-7,8-dihydropteridine:4- (rxn30369_c), EC 2.5.1.15
   ABEE + 6-hydroxymethyl dihydropterin ⇌ H2O + Dihydropteroate  (cytosol)
   Genes: efa:EF3265

11. Dihydroneopterin triphosphate pyrophosphatase (rxn03173_c), EC 3.6.1.-, 3.6.1.67
   H2O + 7,8-Dihydroneopterin 3'-triphosphate → Dihydroneopterin phosphate + PPi + H+  (cytosol)
   Genes: apag:EIA51_07040

12. Molybdenum Cofactor Biosynthesis Protein 1 (rxn24829_c), EC 4.1.99.18
   H2O + GTP → 8-amino-2,12,12-trihydroxy-4,4a,5a,6,9,10,11,11a,12,12a-decahydro-[1,3,2]dioxaphosphinino[4',5':5,6]pyrano[3,2-g]pteridine 2-oxide + PPi + H+  (cytosol)
   Genes: mtuh:I917_06110 or efs:EFS1_1219

Genes: efa:EF3269, efd:EFD32_2815, gha:NCTC10459_00851, efa:EF2973, apag:EIA51_07040, ene:ENT_26950, mtuh:I917_06110, efs:EFS1_1219, efs:EFS1_2673, efa:EF3265